One subsystem of EMBL GEMs Rhodobacter sphaeroides ATCC 17025, a genome-scale metabolic model of Rhodobacter sphaeroides ATCC 17025: 11 reactions and 9 genes.
The model file names no subsystems; reactions are grouped by the subsystem or pathway that their identifiers have in BiGG, VMH, KEGG or MetaCyc, so a group may be only a fragment of its pathway.

1. Murein D,D-carboxypeptidase (murein5p3p) (periplasm), EC 3.4.16.4
   H2O + Two linked disacharide pentapeptide and tripeptide murein units (uncrosslinked, middle of chain) -> D-Alanine + Two linked disacharide tetrapeptide and tripeptide murein units (uncrosslinked, middle of chain)  (periplasm)
   Genes: WP_011907542.1 or WP_011907598.1 or WP_011908275.1

2. Murein polymerizing transglycosylase
   2 Undecaprenyl-diphospho-N-acetylmuramoyl-(N-acetylglucosamine)-L-ala-D-glu-meso-2,6-diaminopimeloyl-D-ala-D-ala [cytosol] -> 2 H+ [cytosol] + 2 Undecaprenyl diphosphate [cytosol] + Two linked disacharide pentapeptide murein units (uncrosslinked, middle of chain) [periplasm]
   Genes: WP_011907083.1 or WP_011907738.1 or WP_011908870.1 or (WP_011907083.1 and WP_011907525.1)

3. Murein crosslinking transpeptidase 1A:(A2pm->D-ala) (periplasm)
   Two linked disacharide pentapeptide murein units (uncrosslinked, middle of chain) -> D-Alanine + Two disacharide linked murein units, pentapeptide crosslinked tetrapeptide (A2pm->D-ala) (middle of chain)  (periplasm)
   Genes: WP_011908625.1

4. Murein D,D-carboxypeptidase (murein5px4p) (periplasm), EC 3.4.16.4
   H2O + Two disacharide linked murein units, pentapeptide crosslinked tetrapeptide (A2pm->D-ala) (middle of chain) -> D-Alanine + Two disacharide linked murein units, tetrapeptide corsslinked tetrapeptide (A2pm->D-ala) (middle of chain)  (periplasm)
   Genes: WP_011907542.1 or WP_011907598.1 or WP_011908275.1

5. Murein crosslinking transpeptidase 1B:(A2pm->A2pm) (periplasm)
   Two linked disacharide pentapeptide murein units (uncrosslinked, middle of chain) -> D-Alanyl-D-alanine + Two disacharide linked murein units, pentapeptide corsslinked tripeptide (A2pm->A2pm) (middle of chain)  (periplasm)
   Genes: WP_011908625.1

6. Murein L,D-carboxypeptidase (murein5px3p) (periplasm), EC 3.4.17.13
   H2O + Two disacharide linked murein units, pentapeptide corsslinked tripeptide (A2pm->A2pm) (middle of chain) -> D-Alanyl-D-alanine + Two disacharide linked murein units, tripeptide crosslinked tripeptide (A2pm->A2pm) (middle of chain)  (periplasm)

7. Murein D,D-carboxypeptidase (murein5p5p) (periplasm), EC 3.4.16.4
   H2O + Two linked disacharide pentapeptide murein units (uncrosslinked, middle of chain) -> D-Alanine + Two linked disacharide pentapeptide and tetrapeptide murein units (uncrosslinked, middle of chain)  (periplasm)
   Genes: WP_011907542.1 or WP_011907598.1 or WP_011908275.1

8. Murein D,D-carboxypeptidase (murein5p4p) (periplasm), EC 3.4.16.4
   H2O + Two linked disacharide pentapeptide and tetrapeptide murein units (uncrosslinked, middle of chain) -> D-Alanine + Two linked disacharide tetrapeptide murein units (uncrosslinked, middle of chain)  (periplasm)
   Genes: WP_011907542.1 or WP_011907598.1 or WP_011908275.1

9. Murein polymerizing transglycosylase 2 (three linked units)
   Undecaprenyl-diphospho-N-acetylmuramoyl-(N-acetylglucosamine)-L-ala-D-glu-meso-2,6-diaminopimeloyl-D-ala-D-ala [cytosol] + Two linked disacharide pentapeptide murein units (uncrosslinked, middle of chain) [periplasm] -> H+ [cytosol] + Undecaprenyl diphosphate [cytosol] + Three linked disacharide pentapeptide murein units (uncrosslinked, middle of chain) [periplasm]
   Genes: WP_011907083.1 or WP_011909730.1 or (WP_011907083.1 and WP_011907525.1)

10. Murein crosslinking transpeptidase 1A:(A2pm->D-ala) (periplasm)
   Three linked disacharide pentapeptide murein units (uncrosslinked, middle of chain) -> 2 D-Alanine + Three disacharide linked murein units (pentapeptide crosslinked tetrapeptide (A2pm->D-ala) tetrapeptide corsslinked tetrapeptide (A2pm->D-ala)) (middle of chain)  (periplasm)
   Genes: WP_011908625.1

11. Murein D,D-carboxypeptidase (murein5px4px4p) (periplasm), EC 3.4.16.4
   H2O + Three disacharide linked murein units (pentapeptide crosslinked tetrapeptide (A2pm->D-ala) tetrapeptide corsslinked tetrapeptide (A2pm->D-ala)) (middle of chain) -> D-Alanine + Three disacharide linked murein units (tetrapeptide crosslinked tetrapeptide (A2pm->D-ala) & tetrapeptide corsslinked tetrapeptide (A2pm->D-ala)) (middle of chain)  (periplasm)
   Genes: WP_011907542.1 or WP_011907598.1 or WP_011908275.1

Genes: WP_011908625.1, WP_011907542.1, WP_011907598.1, WP_011908275.1, WP_011907083.1, WP_011907738.1, WP_011908870.1, WP_011907525.1, WP_011909730.1

Subsystem: Murein Biosynthesis